Lactobacillus salivarius strain KLW006 (Tjmoutinho/Lactobacillus): Anthocyanin biosynthesis
Organism: Ligilactobacillus salivarius
6 reactions and 1 gene.
The model file names no subsystems; reactions are grouped by the subsystem or pathway that their identifiers have in BiGG, VMH, KEGG or MetaCyc, so a group may be only a fragment of its pathway.

1. hydroxycinnamoyl-CoA:anthocyanidin 3,5-diglucoside 5-O-glucoside-6'''-O-hydroxycinnamoyltransferase (rxn07670_c), EC 2.3.1.153
   4-Coumaroyl-CoA + Pelargonin <-> CoA + Pelargonidin 3-O-beta-D-glucoside 5-O-(6-coumaroyl-beta-D-glucoside)  (cytosol)
   Genes: 1624__SBML_DOT`SBML_DOT__peg_._124

2. hydroxycinnamoyl-CoA:anthocyanidin 3,5-diglucoside 5-O-glucoside-6'''-O-hydroxycinnamoyltransferase (rxn07721_c), EC 2.3.1.153
   Caffeoyl-CoA + Cyanin <-> CoA + Cyanidin 3-glucoside 5-caffeoylglucoside  (cytosol)
   Genes: 1624__SBML_DOT`SBML_DOT__peg_._124

3. hydroxycinnamoyl-CoA:anthocyanidin 3,5-diglucoside 5-O-glucoside-6'''-O-hydroxycinnamoyltransferase (rxn07734_c), EC 2.3.1.153
   Caffeoyl-CoA + Delphin <-> CoA + Delphinidin 3-glucoside 5-caffoyl-glucoside  (cytosol)
   Genes: 1624__SBML_DOT`SBML_DOT__peg_._124

4. hydroxycinnamoyl-CoA:anthocyanidin 3,5-diglucoside 5-O-glucoside-6'''-O-hydroxycinnamoyltransferase (rxn07673_c), EC 2.3.1.153
   4-Coumaroyl-CoA + Delphin <-> CoA + Delphinidin 3-O-beta-D-glucoside 5-O-(6-coumaroyl-beta-D-glucoside)  (cytosol)
   Genes: 1624__SBML_DOT`SBML_DOT__peg_._124

5. hydroxycinnamoyl-CoA:anthocyanidin 3,5-diglucoside 5-O-glucoside-6'''-O-hydroxycinnamoyltransferase (rxn07720_c), EC 2.3.1.153
   Caffeoyl-CoA + Pelargonin <-> CoA + Pelargonidin 3-glucoside 5-caffeoylglucoside  (cytosol)
   Genes: 1624__SBML_DOT`SBML_DOT__peg_._124

6. hydroxycinnamoyl-CoA:anthocyanidin 3,5-diglucoside 5-O-glucoside-6'''-O-hydroxycinnamoyltransferase (rxn07672_c), EC 2.3.1.153
   4-Coumaroyl-CoA + Cyanin <-> CoA + Cyanidin 3-O-beta-D-glucoside 5-O-(6-coumaroyl-beta-D-glucoside)  (cytosol)
   Genes: 1624__SBML_DOT`SBML_DOT__peg_._124